Penicillin and cephalosporin biosynthesis - Bacillus sp. BS34A
KEGG pathway bacl00311
Organism: Bacillus sp. BS34A (Prokaryotes > Bacteria > Bacilli > Bacillus)
Derived from the reference map by orthology, which does not show that the pathway is active here.
Class: Metabolism > Biosynthesis of other secondary metabolites

Reactions:
  Cephalosporin C => Deacetylcephalosporin C. Cephalosporin C + H2O <=> Deacetylcephalosporin C + Acetate (R03062, EC 3.1.1.41). Catalysed by cephalosporin-C deacetylase: cah (BS34A_03730).
  Penicillin => 6-Aminopenicillanate. Penicillin + H2O <=> Carboxylate + 6-Aminopenicillanate (R02170, EC 3.5.1.11). Catalysed by penicillin V amidase: BS34A_42800.
  Penicillin => Penicilloic acid. Penicillin + H2O <=> Penicilloic acid (R06363, EC 3.5.2.6). Catalysed by beta-lactamase class A: penP (BS34A_20820).
